Nitrogen metabolism in Mycobacterium sinensis
Subsystem of KBase model GCF_000214155.1, a genome-scale metabolic model of Mycobacterium sinensis. It holds 7 reactions and 7 genes.
The model file names no subsystems; reactions are grouped by the subsystem or pathway that their identifiers have in BiGG, VMH, KEGG or MetaCyc, so a group may be only a fragment of its pathway.

1. ammonium-hydroxide:NADP+ oxidoreductase (rxn00568_c0), EC 1.6.6.-, 1.7.1.15, 1.7.1.4
   3 NADH + 5 H+ + Nitrite → 2 H2O + 3 NAD + NH3  (cytosol)
   Genes: JDM601_RS01185 and JDM601_RS01190

2. carbonate hydro-lyase (carbon-dioxide-forming) (rxn00102_c0), EC 4.2.1.1
   H+ + H2CO3 ⇌ H2O + CO2  (cytosol)
   Genes: JDM601_RS06420 and JDM601_RS02760 and JDM601_RS19370

3. nitric oxide, NAD(P)H2:oxygen oxidoreductase (rxn03990_c0), EC 1.14.12.17
   NADH + 2 O2 + 2 NO ⇌ NAD + H+ + 2 Nitrate  (cytosol)
   Genes: JDM601_RS01715

4. nitric oxide, NADPH2:oxygen oxidoreductase (rxn03991_c0), EC 1.14.12.17
   NADPH + 2 O2 + 2 NO ⇌ NADP + H+ + 2 Nitrate  (cytosol)
   Genes: JDM601_RS01715

5. Nitrite reductase (NAD(P)H) (rxn00569_c0), EC 1.7.1.4
   3 NADPH + 5 H+ + Nitrite → 2 H2O + 3 NADP + NH3  (cytosol)
   Genes: JDM601_RS01185 or JDM601_RS01190

6. Cyanate C-N-lyase (rxn02529_c0), EC 4.2.1.104
   H+ + H2CO3 + Cyanate ⇌ CO2 + Carbamate  (cytosol)
   Genes: JDM601_RS03235

7. carbamate hydro-lyase (rxn05064_c0), EC 3.5.1.110, 4.2.1.104
   2 H+ + Carbamate ⇌ CO2 + NH3  (cytosol)
   Genes: JDM601_RS03235

Genes: JDM601_RS01185, JDM601_RS01190, JDM601_RS03235, JDM601_RS06420, JDM601_RS02760, JDM601_RS19370, JDM601_RS01715